Streptomycin biosynthesis in Roseburia inulinivorans DSM 16841
Subsystem of . (ModelSEED/MicrobiomeNotebooks), a genome-scale metabolic model of Roseburia inulinivorans DSM 16841. It holds 7 reactions and 8 genes.
The model file names no subsystems; reactions are grouped by the subsystem or pathway that their identifiers have in BiGG, VMH, KEGG or MetaCyc, so a group may be only a fragment of its pathway.

- Glucose-1-phosphate + TTP → PPi + dTDPglucose in the cytosol. dTTP:alpha-D-glucose-1-phosphate thymidylyltransferase (EC 2.7.7.24), encoded by ANKNCD_19660.
- dTDPglucose → H2O + dTDP-4-oxo-6-deoxy-D-glucose in the cytosol. dTDPglucose 4,6-hydro-lyase (EC 4.2.1.46), encoded by ANKNCD_19665.
- dTDP-4-oxo-6-deoxy-D-glucose ⇌ dTDP-4-oxo-L-rhamnose in the cytosol. dTDP-4-dehydro-6-deoxy-D-glucose 3,5-epimerase (EC 5.1.3.13), encoded by ANKNCD_19655.
- NADP + dTDP-rhamnose ⇌ NADPH + H+ + dTDP-4-oxo-L-rhamnose in the cytosol. dTDP-6-deoxy-L-mannose:NADP+ 4-oxidoreductase (EC 1.1.1.133), encoded by ANKNCD_05990 or ANKNCD_15285 or ANKNCD_19670.
- ATP + D-Glucose ⇌ ADP + H+ + D-glucose-6-phosphate in the cytosol. ATP:D-glucose 6-phosphotransferase (EC 2.7.1.1, 2.7.1.2), encoded by ANKNCD_02515.
- D-glucose-6-phosphate → Inositol 3-phosphate in the cytosol. 1D-myo-inositol-3-phosphate lyase (isomerizing) (EC 5.5.1.4), no gene assigned.
- H2O + Inositol 3-phosphate → Phosphate + L-Inositol in the cytosol. 1D-myo-Inositol 3-phosphate phosphohydrolase (EC 3.1.3.25), encoded by ANKNCD_02185.